Pathway: Xylene degradation - Bacillus cereus Q1
KEGG pathway bcq00622
Organism: Bacillus cereus Q1 (Prokaryotes > Bacteria > Bacilli > Bacillus)
Projected from a reference pathway through KEGG orthologs, so not all of it need apply to this organism.
Class: Metabolism > Xenobiotics biodegradation and metabolism

## Reactions
4-Methylcatechol => 2-Hydroxy-5-methyl-cis,cis-muconic semialdehyde. 4-Methylcatechol + Oxygen <=> 2-Hydroxy-5-methyl-cis,cis-muconic semialdehyde (R05295, EC 1.13.11.2). Catalysed by catechol 2,3-dioxygenase: BCQ_3320, BCQ_4144.
2-Hydroxy-5-methyl-cis,cis-muconate <=> 2-Oxo-5-methyl-cis-muconate (R05389, EC 5.3.2.6). Catalysed by 4-oxalocrotonate tautomerase: BCQ_3198, BCQ_5217.
2,3-Dihydroxytoluene => 2-Hydroxy-6-keto-2,4-heptadienoate. 2,3-Dihydroxytoluene + Oxygen <=> 2-Hydroxy-6-keto-2,4-heptadienoate (R04089, EC 1.13.11.2). Catalysed by catechol 2,3-dioxygenase: BCQ_3320, BCQ_4144.
